One subsystem of Fischerella-sp-NIES-3754 (paromita98/RECONSTRUCTION-OF-GENOME-SCALE-METABOLIC-MODEL), a genome-scale metabolic model of an organism or community that the file does not name: 3 reactions and 7 genes.

- H+ + NADH + Menaquinone 7 => NAD + mql7 in the cytosol. quinone reductase (EC 1.6.5.2), no gene assigned.
- H+ + NADH + Q => NAD + QH2 in the cytosol. NADH:ubiquinone oxidoreductase (EC 1.6.5.9), encoded by (NZ_AP017305_1_1422568_1421348 or NZ_AP017305_1_3721052_3722206 or NZ_AP017305_1_4397367_4396132 or NZ_AP017305_1_58048_59544) and NZ_AP017305_1_3435834_3434923 and NZ_AP017305_1_4293958_4295202 and NZ_AP017305_1_55696_57768.
- H+ + NADH + 2-Demethylmenaquinone 8 => NAD + 2-Demethylmenaquinol 8 in the cytosol. quinone reductase (EC 1.6.5.2), no gene assigned.

Genes: NZ_AP017305_1_1422568_1421348, NZ_AP017305_1_3721052_3722206, NZ_AP017305_1_4397367_4396132, NZ_AP017305_1_58048_59544, NZ_AP017305_1_3435834_3434923, NZ_AP017305_1_4293958_4295202, NZ_AP017305_1_55696_57768

Subsystem: NADH to cytochrome bd oxidase electron transfer I